SRR9205625.asm1 (Gibbons-Lab/2021_microbiome_course_data): Galactose metabolism
Organism: an organism or community that the file does not name
4 reactions and 3 genes.
The model file names no subsystems; reactions are grouped by the subsystem or pathway that their identifiers have in BiGG, VMH, KEGG or MetaCyc, so a group may be only a fragment of its pathway.

reaction | equation | compartment | EC | gene rule | PMID
CT6PT | CTP + D-Tagatose 6-phosphate → CDP + H+ + D-Tagatose 1,6-biphosphate | cytosol | - | k141_63_85 | -
Aldose 1-epimerase (galactose) | Beta D-Galactose → D-Galactose | cytosol | 5.1.3.3 | k141_51_22 | -
Raffinose galactohydrolase | H2O + Raffinose → D-Galactose + Sucrose | cytosol | 3.2.1.22 | k141_48_6 | -
UT6PT | D-Tagatose 6-phosphate + UTP → H+ + D-Tagatose 1,6-biphosphate + UDP | cytosol | - | k141_63_85 | -

Genes: k141_63_85, k141_51_22, k141_48_6